One subsystem of AGORA2 Helicobacter pylori Hp P 11b, a genome-scale metabolic model of Helicobacter pylori Hp P 11b, version 2.01: 15 reactions and 16 genes.
Reactions are grouped by the subsystem they have in other AGORA2 strains.

1. aconitase (half-reaction A, Citrate hydro-lyase), EC 4.2.1.3
   Citrate <=> cis-Aconitate + H2O  (cytoplasm)
   Genes: AYS50_RS04730

2. aconitase (half-reaction B, Isocitrate hydro-lyase), EC 4.2.1.3
   cis-Aconitate + H2O <=> Isocitrate  (cytoplasm)
   Genes: AYS50_RS04730

3. Isocitrate Dehydrogenase (NADP), EC 1.1.1.42
   Isocitrate + NADP+ => 2-Oxoglutarate + CO2 + NADPH  (cytoplasm)
   Genes: 992106.3.111_7.peg

4. 2-oxoglutarate synthase (rev), EC 1.2.7.3
   CO2 + Reduced ferredoxin + Succinyl-CoA <=> 2-Oxoglutarate + CoA + Oxidized ferredoxin + H+  (cytoplasm)
   Genes: 992106.3.683_16.peg or 992106.3.684_14.peg or 992106.3.686_17.peg

5. Oxaloacetate synthase, reversible, EC 2.3.3.1, 2.3.3.3, 4.1.3.7
   Citrate + CoA + H+ <=> Acetyl-CoA + H2O + Oxaloacetate  (cytoplasm)
   Genes: 992106.3.110.peg

6. (S)-Malate:FAD oxidoreductase, EC 1.1.5.4
   FAD + L-malate <=> FADH2 + Oxaloacetate  (cytoplasm)
   Genes: AYS50_RS00820 or WP_000061400.1

7. ITP oxaloacetate carboxy lyase adding ITP phosphoenolpyruvate forming, irreversible
   ITP(3-) + Oxaloacetate => CO2 + IDP(3-) + Phosphoenolpyruvate  (cytoplasm)
   Genes: AYS50_RS05050

8. succinate dehyrdogenase, EC 1.3.99.1
   FADH2 + Ubiquinone-8 <=> FAD + Ubiquinol-8  (cytoplasm)
   Genes: AYS50_RS01330 and AYS50_RS01325

9. fumarate reductase, EC 1.3.99.1
   Fumarate + Menaquinol 8 => Menaquinone 8 + Succinate  (cytoplasm)
   Genes: 992106.3.277_22.peg or 992106.3.278_25.peg

10. Malate dehydrogenase (menaquinone 8 as acceptor), EC 1.1.5.4
   L-malate + Menaquinone 8 => Menaquinol 8 + Oxaloacetate  (cytoplasm)
   Genes: 992106.3.173_40.peg

11. succinate dehydrogenase, EC 1.3.5.2
   FAD + Succinate <=> FADH2 + Fumarate  (cytoplasm)
   Genes: (unknown gene and AYS50_RS01325 and AYS50_RS01330) or WP_000705939.1

12. fumarate reductase, EC 1.3.99.1
   2-Demethylmenaquinol 8 + Fumarate => 2-Demethylmenaquinone 8 + Succinate  (cytoplasm)
   Genes: 992106.3.277_22.peg or 992106.3.278_25.peg

13. fumarate reductase, EC 1.3.99.1
   Fumarate + Ubiquinol-8 => Ubiquinone-8 + Succinate  (cytoplasm)

14. Fumarase, EC 4.2.1.2
   Fumarate + H2O <=> L-malate  (cytoplasm)
   Genes: 992106.3.1525_36.peg

15. Malate dehydrogenase (ubiquinone 8 as acceptor), EC 1.1.5.4
   L-malate + Ubiquinone-8 => Oxaloacetate + Ubiquinol-8  (cytoplasm)
   Genes: 992106.3.173_40.peg

Genes: AYS50_RS04730, 992106.3.277_22.peg, 992106.3.278_25.peg, 992106.3.1525_36.peg, 992106.3.111_7.peg, AYS50_RS00820, WP_000061400.1, 992106.3.173_40.peg, AYS50_RS05050, 992106.3.110.peg, 992106.3.683_16.peg, 992106.3.684_14.peg, 992106.3.686_17.peg, AYS50_RS01325, AYS50_RS01330, WP_000705939.1

Subsystem: Citric acid cycle